Biosynthesis of secondary metabolites - Vibrio parahaemolyticus O1:Kuk FDA_R31 (part 3 of 3)
KEGG pathway vpf01110
Organism: Vibrio parahaemolyticus O1:Kuk FDA_R31 (Prokaryotes > Bacteria > other Gammaproteobacteria > Vibrio)
Genes are placed on KEGG's reference pathway by orthology. The organism may not use every step.

## Further reactions
Phosphatidylserine <=> Phosphatidylethanolamine. Phosphatidylserine <=> Phosphatidylethanolamine + CO2 (R02055, EC 4.1.1.65). Catalysed by phosphatidylserine decarboxylase: psd (M634_00640).
Phosphatidate <=> CDP-diacylglycerol. CTP + Phosphatidate <=> Diphosphate + CDP-diacylglycerol (R01799, EC 2.7.7.41). Catalysed by phosphatidate cytidylyltransferase: M634_13960.
Phosphatidate <=> 1-Acyl-sn-glycerol 3-phosphate. Phosphatidate + CoA <=> 1-Acyl-sn-glycerol 3-phosphate + Acyl-CoA (R02241, EC 2.3.1.51). Catalysed by 1-acyl-sn-glycerol-3-phosphate acyltransferase: M634_15820.
1,2-Diacyl-sn-glycerol <=> Phosphatidate. ATP + 1,2-Diacyl-sn-glycerol <=> ADP + Phosphatidate (R02240, EC 2.7.1.107). Catalysed by diacylglycerol kinase (ATP): M634_02990, M634_20265.
Phosphatidylcholine <=> (9Z,12Z,15Z)-Octadecatrienoic acid. Phosphatidylcholine + H2O <=> 1-Acyl-sn-glycero-3-phosphocholine + (9Z,12Z,15Z)-Octadecatrienoic acid (R07859, EC 3.1.1.4). Catalysed by phospholipase A1/A2: M634_08200, M634_21885.
Phosphatidylcholine <=> (9Z,12Z,15Z)-Octadecatrienoic acid. Phosphatidylcholine + H2O <=> 2-Acyl-sn-glycero-3-phosphocholine + (9Z,12Z,15Z)-Octadecatrienoic acid (R07860, EC 3.1.1.32). Catalysed by phospholipase A1/A2: M634_08200, M634_21885.
ADP <=> ATP. ATP + NDP <=> ADP + Nucleoside triphosphate (R00331, EC 2.7.4.6). Catalysed by nucleoside-diphosphate kinase: ndk (M634_04915).
L-Glutamate 5-semialdehyde <=> L-Glutamyl 5-phosphate. L-Glutamate 5-semialdehyde + Orthophosphate + NADP+ <=> L-Glutamyl 5-phosphate + NADPH + H+ (R03313, EC 1.2.1.41). Catalysed by glutamate-5-semialdehyde dehydrogenase: M634_05305.
N-Acetyl-L-glutamate 5-semialdehyde <=> N-Acetyl-L-glutamate 5-phosphate. N-Acetyl-L-glutamate 5-semialdehyde + Orthophosphate + NADP+ <=> N-Acetyl-L-glutamate 5-phosphate + NADPH + H+ (R03443, EC 1.2.1.38). Catalysed by N-acetyl-gamma-glutamyl-phosphate reductase: M634_00275.
L-Ornithine <=> Putrescine. L-Ornithine <=> Putrescine + CO2 (R00670, EC 4.1.1.17). Catalysed by ornithine decarboxylase: M634_17630.
sn-Glycerol 3-phosphate <=> Glycerone phosphate. sn-Glycerol 3-phosphate + NAD+ <=> Glycerone phosphate + NADH + H+ (R00842, EC 1.1.1.94). Catalysed by glycerol-3-phosphate dehydrogenase (NAD(P)+): M634_00680.
sn-Glycerol 3-phosphate <=> Glycerone phosphate. sn-Glycerol 3-phosphate + NADP+ <=> Glycerone phosphate + NADPH + H+ (R00844, EC 1.1.1.94). Catalysed by glycerol-3-phosphate dehydrogenase (NAD(P)+): M634_00680.
sn-Glycerol 3-phosphate <=> Glycerone phosphate. sn-Glycerol 3-phosphate + FAD <=> Glycerone phosphate + FADH2 (R00848, EC 1.1.5.3). Catalysed by glycerol-3-phosphate dehydrogenase: glpD (M634_14325).
sn-Glycerol 3-phosphate <=> 1-Acyl-sn-glycerol 3-phosphate. sn-Glycerol 3-phosphate + Acyl-CoA <=> 1-Acyl-sn-glycerol 3-phosphate + CoA (R00851, EC 2.3.1.15). Catalysed by glycerol-3-phosphate O-acyltransferase: M634_01260.
sn-Glycerol 3-phosphate <=> 1-Acyl-sn-glycerol 3-phosphate. Acyl phosphate + sn-Glycerol 3-phosphate <=> 1-Acyl-sn-glycerol 3-phosphate + Orthophosphate (R12241, EC 2.3.1.275). Catalysed by acyl phosphate:glycerol-3-phosphate acyltransferase: M634_03965.
D-Ribulose 5-phosphate <=> D-Xylulose 5-phosphate (R01529, EC 5.1.3.1). Catalysed by ribulose-phosphate 3-epimerase: M634_00185.
2-Polyprenyl-6-methoxyphenol <=> 2-Polyprenyl-6-methoxy-1,4-benzoquinone. 2-Polyprenyl-6-methoxyphenol + Oxygen <=> 2-Polyprenyl-6-methoxy-1,4-benzoquinone + H2O (R08773, EC 1.14.13.-). Catalysed by 2-octaprenyl-6-methoxyphenol hydroxylase: M634_15350.
2-Polyprenyl-6-methoxy-1,4-benzoquinone <=> 2-Polyprenyl-3-methyl-6-methoxy-1,4-benzoquinone. 2-Polyprenyl-6-methoxy-1,4-benzoquinone + S-Adenosyl-L-methionine <=> 2-Polyprenyl-3-methyl-6-methoxy-1,4-benzoquinone + S-Adenosyl-L-homocysteine (R08774). Catalysed by demethylmenaquinone methyltransferase / 2-methoxy-6-polyprenyl-1,4-benzoquinol methylase: ubiE.
2-Polyprenyl-3-methyl-6-methoxy-1,4-benzoquinone <=> 2-Polyprenyl-3-methyl-5-hydroxy-6-methoxy-1,4-benzoquinone. 2-Polyprenyl-3-methyl-6-methoxy-1,4-benzoquinone + Reduced acceptor + Oxygen <=> 2-Polyprenyl-3-methyl-5-hydroxy-6-methoxy-1,4-benzoquinone + Acceptor + H2O (R08775, EC 1.14.13.-). Catalysed by 3-demethoxyubiquinol 3-hydroxylase: M634_05580.
D-Fructose 6-phosphate <=> D-Fructose 1,6-bisphosphate. ATP + D-Fructose 6-phosphate <=> ADP + D-Fructose 1,6-bisphosphate (R00756, EC 2.7.1.11). Catalysed by 6-phosphofructokinase 1: M634_00790.
D-Fructose 1,6-bisphosphate <=> Glycerone phosphate + D-Glyceraldehyde 3-phosphate (R01068, EC 4.1.2.13). Catalysed by fructose-bisphosphate aldolase, class II: M634_15410.
D-Glyceraldehyde 3-phosphate <=> Glycerone phosphate (R01015, EC 5.3.1.1). Catalysed by triosephosphate isomerase (TIM): M634_03195.
D-Glyceraldehyde 3-phosphate <=> 3-Phospho-D-glyceroyl phosphate. D-Glyceraldehyde 3-phosphate + Orthophosphate + NAD+ <=> 3-Phospho-D-glyceroyl phosphate + NADH + H+ (R01061, EC 1.2.1.12). Catalysed by glyceraldehyde 3-phosphate dehydrogenase (phosphorylating): M634_12970, M634_20400.
D-Glyceraldehyde 3-phosphate + D-Fructose 6-phosphate <=> D-Erythrose 4-phosphate + D-Xylulose 5-phosphate. D-Fructose 6-phosphate + D-Glyceraldehyde 3-phosphate <=> D-Erythrose 4-phosphate + D-Xylulose 5-phosphate (R01067, EC 2.2.1.1). Catalysed by transketolase: M634_15435, M634_20650.
D-Glyceraldehyde 3-phosphate + Sedoheptulose 7-phosphate <=> D-Xylulose 5-phosphate + D-Ribose 5-phosphate. Sedoheptulose 7-phosphate + D-Glyceraldehyde 3-phosphate <=> D-Ribose 5-phosphate + D-Xylulose 5-phosphate (R01641, EC 2.2.1.1). Catalysed by transketolase: M634_15435, M634_20650.
D-Ribose 5-phosphate <=> 5-Phospho-alpha-D-ribose 1-diphosphate. ATP + D-Ribose 5-phosphate <=> AMP + 5-Phospho-alpha-D-ribose 1-diphosphate (R01049, EC 2.7.6.1). Catalysed by ribose-phosphate pyrophosphokinase: M634_05705.
D-Ribose 5-phosphate <=> D-Ribulose 5-phosphate (R01056, EC 5.3.1.6). Catalysed by ribose 5-phosphate isomerase A: M634_15370.
D-Glyceraldehyde 3-phosphate + Sedoheptulose 7-phosphate <=> D-Erythrose 4-phosphate + D-Fructose 6-phosphate. Sedoheptulose 7-phosphate + D-Glyceraldehyde 3-phosphate <=> D-Erythrose 4-phosphate + D-Fructose 6-phosphate (R08575, EC 2.2.1.2). Catalysed by transaldolase: M634_20655.
D-Fructose 6-phosphate <=> D-Fructose 1,6-bisphosphate. D-Fructose 1,6-bisphosphate + H2O <=> D-Fructose 6-phosphate + Orthophosphate (R00762, EC 3.1.3.11). Catalysed by fructose-1,6-bisphosphatase II: M634_03220; fructose-1,6-bisphosphatase I: M634_03550.
L-2-Aminoadipate <=> 2-Oxoadipate. L-2-Aminoadipate + 2-Oxoglutarate <=> 2-Oxoadipate + L-Glutamate (R01939, EC 2.6.1.39). Catalysed by 2-aminoadipate transaminase: M634_20105.
2-Oxoadipate <=> Glutaryl-CoA. 2-Oxoadipate + CoA + NAD+ <=> Glutaryl-CoA + CO2 + NADH + H+ (R01933, EC 1.2.1.-). Catalysed by dihydrolipoyl dehydrogenase: M634_14960; 2-oxoglutarate dehydrogenase E2 component (dihydrolipoamide succinyltransferase): M634_06250.
Indole <=> L-Tryptophan. L-Serine + Indole <=> L-Tryptophan + H2O (R00674, EC 4.2.1.20). Catalysed by tryptophan synthase alpha chain: M634_12030; tryptophan synthase beta chain: M634_12025, M634_23615.
L-Arginine <=> L-Citrulline. L-Arginine + H2O <=> L-Citrulline + Ammonia (R00552, EC 3.5.3.6). Catalysed by arginine deiminase: M634_15795.
L-Arginine <=> Agmatine. L-Arginine <=> Agmatine + CO2 (R00566, EC 4.1.1.19). Catalysed by arginine decarboxylase: M634_18945.
Agmatine <=> Putrescine. Agmatine + H2O <=> Putrescine + Urea (R01157, EC 3.5.3.11). Catalysed by agmatinase: M634_18940.
Agmatine <=> N-Carbamoylputrescine. Agmatine + H2O <=> N-Carbamoylputrescine + Ammonia (R01416, EC 3.5.3.12). Catalysed by agmatine deiminase: M634_10375.
Prephenate <=> 3-(4-Hydroxyphenyl)pyruvate. Prephenate + NAD+ <=> 3-(4-Hydroxyphenyl)pyruvate + CO2 + NADH + H+ (R01728, EC 1.3.1.12). Catalysed by chorismate mutase / prephenate dehydrogenase: tyrA.
Isocitrate <=> Oxalosuccinate. Isocitrate + NADP+ <=> Oxalosuccinate + NADPH + H+ (R01899, EC 1.1.1.42). Catalysed by isocitrate dehydrogenase: M634_07055.
Oxalosuccinate <=> 2-Oxoglutarate. Oxalosuccinate <=> 2-Oxoglutarate + CO2 (R00268, EC 1.1.1.42). Catalysed by isocitrate dehydrogenase: M634_07055.
(S)-Malate <=> Fumarate. (S)-Malate <=> Fumarate + H2O (R01082, EC 4.2.1.2). Catalysed by fumarate hydratase, class I: M634_11260; fumarate hydratase, class II: M634_00875; fumarate hydratase E: M634_24010.
D-Glucose 1-phosphate <=> alpha-D-Glucose 6-phosphate (R00959, EC 5.4.2.2). Catalysed by phosphoglucomutase: M634_06205.
alpha-D-Glucose 6-phosphate <=> beta-D-Glucose 6-phosphate (R02739, EC 5.1.3.15, 5.3.1.9). Catalysed by glucose-6-phosphate 1-epimerase: M634_12975; glucose-6-phosphate isomerase: pgi (M634_00130).
beta-D-Glucose 6-phosphate <=> D-Glucono-1,5-lactone 6-phosphate. beta-D-Glucose 6-phosphate + NADP+ <=> D-Glucono-1,5-lactone 6-phosphate + NADPH + H+ (R02736, EC 1.1.1.363, 1.1.1.49). Catalysed by glucose-6-phosphate 1-dehydrogenase: M634_08945.
D-Glucono-1,5-lactone 6-phosphate <=> 6-Phospho-D-gluconate. D-Glucono-1,5-lactone 6-phosphate + H2O <=> 6-Phospho-D-gluconate (R02035, EC 3.1.1.31). Catalysed by 6-phosphogluconolactonase: M634_08950.
6-Phospho-D-gluconate <=> D-Ribulose 5-phosphate. 6-Phospho-D-gluconate + NADP+ <=> D-Ribulose 5-phosphate + CO2 + NADPH + H+ (R01528, EC 1.1.1.44). Catalysed by 6-phosphogluconate dehydrogenase: M634_08955.
6-Phospho-D-gluconate <=> D-Ribulose 5-phosphate. 6-Phospho-D-gluconate + NAD+ <=> D-Ribulose 5-phosphate + CO2 + NADH + H+ (R10221, EC 1.1.1.343). Catalysed by 6-phosphogluconate dehydrogenase: M634_08955.
beta-D-Glucose 6-phosphate <=> D-Glucono-1,5-lactone 6-phosphate. beta-D-Glucose 6-phosphate + NAD+ <=> D-Glucono-1,5-lactone 6-phosphate + NADH + H+ (R10907, EC 1.1.1.363). Catalysed by glucose-6-phosphate 1-dehydrogenase: M634_08945.
alpha-D-Glucose 6-phosphate <=> beta-D-Fructose 6-phosphate (R02740, EC 5.3.1.9). Catalysed by glucose-6-phosphate isomerase: pgi.
alpha-D-Glucose 6-phosphate <=> D-Fructose 6-phosphate (R13199, EC 5.3.1.9). Catalysed by glucose-6-phosphate isomerase: pgi.
D-Glucose 1-phosphate <=> D-Glucose 6-phosphate (R08639, EC 5.4.2.2). Catalysed by phosphoglucomutase: M634_06205.
D-Gluconic acid <=> 6-Phospho-D-gluconate. ATP + D-Gluconic acid <=> ADP + 6-Phospho-D-gluconate (R01737, EC 2.7.1.12). Catalysed by gluconokinase: idnK (M634_02320).
D-Glucose 6-phosphate <=> D-Fructose 6-phosphate (R00771, EC 5.3.1.9). Catalysed by glucose-6-phosphate isomerase: pgi.
1D-myo-Inositol 3-phosphate <=> myo-Inositol. 1D-myo-Inositol 3-phosphate + H2O <=> myo-Inositol + Orthophosphate (R01187, EC 3.1.3.25). Catalysed by myo-inositol-1(or 4)-monophosphatase: M634_04860.
Starch <=> D-Glucose 1-phosphate. Starch + Orthophosphate <=> Amylose + D-Glucose 1-phosphate (R02111, EC 2.4.1.1). Catalysed by glycogen phosphorylase: M634_17560; 4-alpha-glucanotransferase: M634_17555; pullulanase: M634_17650.
Starch <=> Maltose + Dextrin. Starch <=> Dextrin + Maltose (R02112, EC 3.2.1.1). Catalysed by alpha-amylase: malS (M634_01790), M634_17540, M634_22905, M634_24225.
Maltodextrin <=> Maltose. Maltodextrin + H2O <=> Maltose (R11262, EC 3.2.1.1). Catalysed by alpha-amylase: malS, M634_17540, M634_22905, M634_24225.
L-Homoserine <=> O-Succinyl-L-homoserine. Succinyl-CoA + L-Homoserine <=> CoA + O-Succinyl-L-homoserine (R01777, EC 2.3.1.46). Catalysed by homoserine O-succinyltransferase/O-acetyltransferase: M634_10265.
O-Succinyl-L-homoserine <=> Succinate + L-Cystathionine. O-Succinyl-L-homoserine + L-Cysteine <=> L-Cystathionine + Succinate (R03260, EC 2.5.1.48). Catalysed by cystathionine gamma-synthase: M634_00305.
Succinate <=> Succinyl-CoA. ATP + Succinate + CoA <=> ADP + Orthophosphate + Succinyl-CoA (R00405, EC 6.2.1.5). Catalysed by succinyl-CoA synthetase alpha subunit: M634_06260; succinyl-CoA synthetase beta subunit: sucC (M634_06255).
Succinate <=> Fumarate. Quinone + Succinate <=> Hydroquinone + Fumarate (R02164, EC 1.3.5.1). Catalysed by succinate dehydrogenase flavoprotein subunit: sdhA (M634_06235); succinate dehydrogenase iron-sulfur subunit: sdhB (M634_06240); succinate dehydrogenase cytochrome b subunit: sdhC (M634_06225); succinate dehydrogenase membrane anchor subunit: sdhD (M634_06230); succinate dehydrogenase flavoprotein subunit: M634_00720; succinate dehydrogenase iron-sulfur subunit: M634_00725; succinate dehydrogenase subunit C: M634_00730; succinate dehydrogenase subunit D: M634_00735.
L-Threonine <=> Glycine. L-Threonine <=> Glycine + Acetaldehyde (R00751, EC 4.1.2.48). Catalysed by threonine aldolase: M634_22980.
L-Threonine <=> 2-Oxobutanoate. L-Threonine <=> 2-Oxobutanoate + Ammonia (R00996, EC 4.3.1.19). Catalysed by threonine dehydratase: M634_01965.
Fe-coproporphyrin III <=> Coproporphyrin III. Fe-coproporphyrin III + 2 H+ <=> Coproporphyrin III + Fe2+ (R11329, EC 4.99.1.9). Catalysed by protoporphyrin/coproporphyrin ferrochelatase: M634_06130.
Aminofructose 6-phosphate <=> Iminoerythrose 4-phosphate. Aminofructose 6-phosphate + D-Ribose 5-phosphate <=> Iminoerythrose 4-phosphate + Sedoheptulose 7-phosphate (R06590, EC 2.2.1.1). Catalysed by transketolase: M634_15435, M634_20650.
AMP <=> ADP. ATP + AMP <=> 2 ADP (R00127, EC 2.7.4.3). Catalysed by adenylate kinase: adk (M634_06125).
IMP <=> 1-(5'-Phosphoribosyl)-5-formamido-4-imidazolecarboxamide. IMP + H2O <=> 1-(5'-Phosphoribosyl)-5-formamido-4-imidazolecarboxamide (R01127, EC 3.5.4.10). Catalysed by phosphoribosylaminoimidazolecarboxamide formyltransferase / IMP cyclohydrolase: purH (M634_01010).
IMP <=> Xanthosine 5'-phosphate. IMP + NAD+ + H2O <=> Xanthosine 5'-phosphate + NADH + H+ (R01130, EC 1.1.1.205). Catalysed by IMP dehydrogenase: M634_04970.
Xanthosine 5'-phosphate <=> Xanthine. Xanthosine 5'-phosphate + Diphosphate <=> Xanthine + 5-Phospho-alpha-D-ribose 1-diphosphate (R02142, EC 2.4.2.22, 2.4.2.8). Catalysed by hypoxanthine phosphoribosyltransferase: M634_14950; xanthine phosphoribosyltransferase: M634_05285.
Xanthosine 5'-phosphate <=> Xanthosine. Xanthosine 5'-phosphate + H2O <=> Xanthosine + Orthophosphate (R02719, EC 3.1.3.5). Catalysed by 5'-nucleotidase: M634_22230; 5'/3'-nucleotidase: surE (M634_15205); 5'-nucleotidase / UDP-sugar diphosphatase: ushA (M634_05750), ushA (M634_07940).
Xanthosine <=> Xanthine. Xanthosine + Orthophosphate <=> Xanthine + alpha-D-Ribose 1-phosphate (R02297, EC 2.4.2.1). Catalysed by purine-nucleoside phosphorylase: deoD (M634_14540), deoD (M634_16840); purine/pyrimidine-nucleoside phosphorylase: M634_18445.
L-Asparagine <=> L-Aspartate. L-Asparagine + H2O <=> L-Aspartate + Ammonia (R00485, EC 3.5.1.1). Catalysed by L-asparaginase: ansA (M634_12950), ansB (M634_20005); L-asparaginase / beta-aspartyl-peptidase: M634_00385.
Sulfate <=> Adenylyl sulfate. ATP + Sulfate <=> Diphosphate + Adenylyl sulfate (R00529, EC 2.7.7.4). Catalysed by sulfate adenylyltransferase subunit 1: cysN (M634_03460); sulfate adenylyltransferase subunit 2: M634_03455.
L-Asparagine <=> L-Aspartate. ATP + L-Aspartate + L-Glutamine + H2O <=> AMP + Diphosphate + L-Asparagine + L-Glutamate (R00578, EC 6.3.5.4). Catalysed by asparagine synthase (glutamine-hydrolysing): asnB (M634_06145).
N-Acetylornithine <=> L-Ornithine. N-Acetylornithine + H2O <=> Acetate + L-Ornithine (R00669, EC 3.5.1.16). Catalysed by acetylornithine deacetylase: M634_00280.
(S)-Lactate <=> Pyruvate. (S)-Lactate + NAD+ <=> Pyruvate + NADH + H+ (R00703, EC 1.1.1.27). Catalysed by L-lactate dehydrogenase: M634_18830.
Ethanol <=> Acetaldehyde. Ethanol + NAD+ <=> Acetaldehyde + NADH + H+ (R00754, EC 1.1.1.1). Catalysed by S-(hydroxymethyl)glutathione dehydrogenase / alcohol dehydrogenase: M634_18510; acetaldehyde dehydrogenase / alcohol dehydrogenase: M634_12860; alcohol dehydrogenase: M634_23710.
5-Phosphoribosylamine <=> 5-Phospho-alpha-D-ribose 1-diphosphate. 5-Phosphoribosylamine + Diphosphate + L-Glutamate <=> L-Glutamine + 5-Phospho-alpha-D-ribose 1-diphosphate + H2O (R01072, EC 2.4.2.14). Catalysed by amidophosphoribosyltransferase: M634_13325.
L-Leucine <=> 4-Methyl-2-oxopentanoate. L-Leucine + 2-Oxoglutarate <=> 4-Methyl-2-oxopentanoate + L-Glutamate (R01090, EC 2.6.1.42). Catalysed by branched-chain amino acid aminotransferase: M634_01975.
Butanoyl-CoA <=> Crotonoyl-CoA. Butanoyl-CoA + NAD+ <=> Crotonoyl-CoA + NADH + H+ (R01171, EC 1.3.1.44). Catalysed by enoyl-[acyl-carrier protein] reductase / trans-2-enoyl-CoA reductase (NAD+): M634_08065, M634_22330.
alpha-D-Glucose <=> beta-D-Glucose (R01602, EC 5.1.3.3). Catalysed by aldose 1-epimerase: galM (M634_14370).
Apo-[acyl-carrier protein] <=> Acyl-carrier protein. CoA + Apo-[acyl-carrier protein] <=> Adenosine 3',5'-bisphosphate + Acyl-carrier protein (R01625, EC 2.7.8.7). Catalysed by holo-[acyl-carrier protein] synthase: acpS (M634_15265).
(S)-3-Hydroxybutanoyl-CoA <=> Acetoacetyl-CoA. (S)-3-Hydroxybutanoyl-CoA + NAD+ <=> Acetoacetyl-CoA + NADH + H+ (R01975, EC 1.1.1.35). Catalysed by 3-hydroxyacyl-CoA dehydrogenase / enoyl-CoA hydratase / 3-hydroxybutyryl-CoA epimerase: fadJ (M634_13435); 3-hydroxyacyl-CoA dehydrogenase / enoyl-CoA hydratase / 3-hydroxybutyryl-CoA epimerase / enoyl-CoA isomerase: fadB (M634_01740).
N-Acetylornithine <=> N-Acetyl-L-glutamate 5-semialdehyde. N-Acetylornithine + 2-Oxoglutarate <=> N-Acetyl-L-glutamate 5-semialdehyde + L-Glutamate (R02283, EC 2.6.1.11). Catalysed by acetylornithine/N-succinyldiaminopimelate aminotransferase: argD (M634_00455).
(R,R)-Butane-2,3-diol <=> (R)-Acetoin. (R,R)-Butane-2,3-diol + NAD+ <=> (R)-Acetoin + NADH + H+ (R02946, EC 1.1.1.4). Catalysed by meso-butanediol dehydrogenase / (S,S)-butanediol dehydrogenase / diacetyl reductase: M634_20045.
(S)-3-Hydroxybutanoyl-CoA <=> Crotonoyl-CoA. (S)-3-Hydroxybutanoyl-CoA <=> Crotonoyl-CoA + H2O (R03026, EC 4.2.1.17). Catalysed by 3-hydroxyacyl-CoA dehydrogenase / enoyl-CoA hydratase / 3-hydroxybutyryl-CoA epimerase: fadJ; 3-hydroxyacyl-CoA dehydrogenase / enoyl-CoA hydratase / 3-hydroxybutyryl-CoA epimerase / enoyl-CoA isomerase: fadB.
Links (S)-2-Methylbutanoyl-CoA and CoA. (S)-2-Methylbutanoyl-CoA + Enzyme N6-(dihydrolipoyl)lysine <=> CoA + [Dihydrolipoyllysine-residue (2-methylpropanoyl)transferase] S-(2-methylbutanoyl)dihydrolipoyllysine (R03174, EC 2.3.1.168). Catalysed by 2-oxoisovalerate dehydrogenase E2 component (dihydrolipoyl transacylase): M634_23320.
(S,S)-Butane-2,3-diol <=> (S)-Acetoin. (S,S)-Butane-2,3-diol + NAD+ <=> (S)-Acetoin + NADH + H+ (R03707, EC 1.1.1.76). Catalysed by meso-butanediol dehydrogenase / (S,S)-butanediol dehydrogenase / diacetyl reductase: M634_20045.
5-Phosphoribosylamine <=> 5'-Phosphoribosylglycinamide. ATP + 5-Phosphoribosylamine + Glycine <=> ADP + Orthophosphate + 5'-Phosphoribosylglycinamide (R04144, EC 6.3.4.13). Catalysed by phosphoribosylamine---glycine ligase: M634_01015.
5'-Phosphoribosylglycinamide <=> 5'-Phosphoribosyl-N-formylglycinamide. 10-Formyltetrahydrofolate + 5'-Phosphoribosylglycinamide <=> Tetrahydrofolate + 5'-Phosphoribosyl-N-formylglycinamide (R04325, EC 2.1.2.2). Catalysed by phosphoribosylglycinamide formyltransferase 1: purN (M634_13825).
5'-Phosphoribosyl-N-formylglycinamide <=> 2-(Formamido)-N1-(5'-phosphoribosyl)acetamidine. ATP + 5'-Phosphoribosyl-N-formylglycinamide + L-Glutamine + H2O <=> ADP + Orthophosphate + 2-(Formamido)-N1-(5'-phosphoribosyl)acetamidine + L-Glutamate (R04463, EC 6.3.5.3). Catalysed by phosphoribosylformylglycinamidine synthase: M634_05245.
2-(Formamido)-N1-(5'-phosphoribosyl)acetamidine <=> Aminoimidazole ribotide. ATP + 2-(Formamido)-N1-(5'-phosphoribosyl)acetamidine <=> ADP + Orthophosphate + Aminoimidazole ribotide (R04208, EC 6.3.3.1). Catalysed by phosphoribosylformylglycinamidine cyclo-ligase: M634_13820.
Aminoimidazole ribotide <=> 5-Carboxyamino-1-(5-phospho-D-ribosyl)imidazole. ATP + Aminoimidazole ribotide + HCO3- <=> ADP + Orthophosphate + 5-Carboxyamino-1-(5-phospho-D-ribosyl)imidazole (R07404, EC 6.3.4.18). Catalysed by 5-(carboxyamino)imidazole ribonucleotide synthase: M634_02095.
5-Carboxyamino-1-(5-phospho-D-ribosyl)imidazole <=> 1-(5-Phospho-D-ribosyl)-5-amino-4-imidazolecarboxylate (R07405, EC 5.4.99.18). Catalysed by 5-(carboxyamino)imidazole ribonucleotide mutase: M634_02100.
1-(5-Phospho-D-ribosyl)-5-amino-4-imidazolecarboxylate <=> 1-(5'-Phosphoribosyl)-5-amino-4-(N-succinocarboxamide)-imidazole. ATP + 1-(5-Phospho-D-ribosyl)-5-amino-4-imidazolecarboxylate + L-Aspartate <=> ADP + Orthophosphate + 1-(5'-Phosphoribosyl)-5-amino-4-(N-succinocarboxamide)-imidazole (R04591, EC 6.3.2.6). Catalysed by phosphoribosylaminoimidazole-succinocarboxamide synthase: M634_08215.
1-(5'-Phosphoribosyl)-5-amino-4-(N-succinocarboxamide)-imidazole <=> 1-(5'-Phosphoribosyl)-5-amino-4-imidazolecarboxamide. 1-(5'-Phosphoribosyl)-5-amino-4-(N-succinocarboxamide)-imidazole <=> Fumarate + 1-(5'-Phosphoribosyl)-5-amino-4-imidazolecarboxamide (R04559, EC 4.3.2.2). Catalysed by adenylosuccinate lyase: M634_07560.
1-(5'-Phosphoribosyl)-5-amino-4-imidazolecarboxamide <=> 1-(5'-Phosphoribosyl)-5-formamido-4-imidazolecarboxamide. 10-Formyltetrahydrofolate + 1-(5'-Phosphoribosyl)-5-amino-4-imidazolecarboxamide <=> Tetrahydrofolate + 1-(5'-Phosphoribosyl)-5-formamido-4-imidazolecarboxamide (R04560, EC 2.1.2.3). Catalysed by phosphoribosylaminoimidazolecarboxamide formyltransferase / IMP cyclohydrolase: purH.
5'-Phosphoribosylglycinamide <=> 5'-Phosphoribosyl-N-formylglycinamide. Formate + ATP + 5'-Phosphoribosylglycinamide <=> ADP + Orthophosphate + 5'-Phosphoribosyl-N-formylglycinamide (R06974, EC 6.3.1.21). Catalysed by phosphoribosylglycinamide formyltransferase 2: M634_08395.
(2S,3S)-3-Hydroxy-2-methylbutanoyl-CoA <=> 2-Methylacetoacetyl-CoA. (2S,3S)-3-Hydroxy-2-methylbutanoyl-CoA + NAD+ <=> 2-Methylacetoacetyl-CoA + NADH + H+ (R04203, EC 1.1.1.35). Catalysed by 3-hydroxyacyl-CoA dehydrogenase / enoyl-CoA hydratase / 3-hydroxybutyryl-CoA epimerase: fadJ; 3-hydroxyacyl-CoA dehydrogenase / enoyl-CoA hydratase / 3-hydroxybutyryl-CoA epimerase / enoyl-CoA isomerase: fadB.
(2S,3S)-3-Hydroxy-2-methylbutanoyl-CoA <=> 2-Methylbut-2-enoyl-CoA. (2S,3S)-3-Hydroxy-2-methylbutanoyl-CoA <=> 2-Methylbut-2-enoyl-CoA + H2O (R04204, EC 4.2.1.17). Catalysed by 3-hydroxyacyl-CoA dehydrogenase / enoyl-CoA hydratase / 3-hydroxybutyryl-CoA epimerase: fadJ; 3-hydroxyacyl-CoA dehydrogenase / enoyl-CoA hydratase / 3-hydroxybutyryl-CoA epimerase / enoyl-CoA isomerase: fadB.
2-Octaprenyl-6-methoxy-1,4-benzoquinone <=> 2-Octaprenyl-3-methyl-6-methoxy-1,4-benzoquinone. 2-Octaprenyl-6-methoxy-1,4-benzoquinone + S-Adenosyl-L-methionine <=> 2-Octaprenyl-3-methyl-6-methoxy-1,4-benzoquinone + S-Adenosyl-L-homocysteine (R04990). Catalysed by demethylmenaquinone methyltransferase / 2-methoxy-6-polyprenyl-1,4-benzoquinol methylase: ubiE.
2-Octaprenyl-3-methyl-5-hydroxy-6-methoxy-1,4-benzoquinone <=> Ubiquinone-8. 2-Octaprenyl-3-methyl-5-hydroxy-6-methoxy-1,4-benzoquinone + S-Adenosyl-L-methionine <=> Ubiquinone-8 + S-Adenosyl-L-homocysteine (R05614, EC 2.1.1.64). Catalysed by 2-polyprenyl-6-hydroxyphenyl methylase / 3-demethylubiquinone-9 3-methyltransferase: M634_11875.
meso-2,3-Butanediol <=> (R)-Acetoin. meso-2,3-Butanediol + NAD+ <=> (R)-Acetoin + NADH + H+ (R10505, EC 1.1.1.-). Catalysed by meso-butanediol dehydrogenase / (S,S)-butanediol dehydrogenase / diacetyl reductase: M634_20045.
UDP-glucose <=> D-Glucose 1-phosphate. UTP + D-Glucose 1-phosphate <=> Diphosphate + UDP-glucose (R00289, EC 2.7.7.9). Catalysed by UTP--glucose-1-phosphate uridylyltransferase: M634_03185, M634_16090.
Sucrose <=> D-Fructose. Sucrose + H2O <=> D-Fructose + D-Glucose (R00801, EC 3.2.1.20). Catalysed by alpha-glucosidase: M634_12585.
(S)-3-Methyl-2-oxopentanoic acid + Enzyme N6-(lipoyl)lysine <=> [Dihydrolipoyllysine-residue (2-methylpropanoyl)transferase] S-(2-methylbutanoyl)dihydrolipoyllysine + CO2 (R04225, EC 1.2.4.4). Catalysed by 2-oxoisovalerate dehydrogenase E1 component subunit alpha: M634_23310; 2-oxoisovalerate dehydrogenase E1 component subunit beta: M634_23315.
Enzyme N6-(dihydrolipoyl)lysine + NAD+ <=> Enzyme N6-(lipoyl)lysine + NADH + H+ (R07618, EC 1.8.1.4). Catalysed by dihydrolipoyl dehydrogenase: M634_14960.
N-Citryl-ethanolamine + L-Alanine + ATP <=> Alanyl-O-citryl-aminoehanol + Orthophosphate + ADP (R13583, EC 6.3.2.-). Catalysed by O-citryl-ethanolamine-alanine ligase: M634_17760.
Sinigrin-6-phosphate + H2O <=> Allyl isothiocyanate + Sulfate + D-Glucose 6-phosphate (R13792, EC 3.2.1.86). Catalysed by 6-phospho-beta-glucosidase: M634_19005.

## Other genes on the map
M634_01285: thiosulfate sulfurtransferase [K02439; EC 2.8.1.1]
M634_12485: phosphate acyltransferase [K03621; EC 2.3.1.274]
M634_10380: carbon-nitrogen hydrolase [K12251; EC 3.5.1.53]
M634_14600: lipid carrier protein [K24843]

## Modules complete in this genome
Valine/isoleucine biosynthesis, pyruvate => valine / 2-oxobutanoate => isoleucine (M00019)
Cysteine biosynthesis, serine => cysteine (M00021)
Shikimate pathway, phosphoenolpyruvate + erythrose-4P => chorismate (M00022)
Tryptophan biosynthesis, chorismate => tryptophan (M00023)
Phenylalanine biosynthesis, chorismate => phenylpyruvate => phenylalanine (M00024)
Riboflavin biosynthesis, plants and bacteria, GTP => riboflavin/FMN/FAD (M00125)
C10-C20 isoprenoid biosynthesis, bacteria (M00364)
Histidine biosynthesis, PRPP => histidine (M00026)
Glyoxylate cycle (M00012)
Menaquinone biosynthesis, chorismate (+ polyprenyl-PP) => menaquinol (M00116)
Ubiquinone biosynthesis, prokaryotes, chorismate (+ polyprenyl-PP) => ubiquinol (M00117)
Threonine biosynthesis, aspartate => homoserine => threonine (M00018)
Heme biosynthesis, plants and bacteria, glutamate => heme (M00121)
C5 isoprenoid biosynthesis, non-mevalonate pathway (M00096)
Leucine biosynthesis, 2-oxoisovalerate => 2-oxoisocaproate (M00432)
Ubiquinone biosynthesis, O2-independent, prokaryotes, chorismate (+ polyprenyl-PP) => ubiquinol (M00989)
Vibrioferrin biosynthesis, serine + citrate => vibrioferrin (M01059)

## Related pathways
Glycolysis / Gluconeogenesis; Citrate cycle (TCA cycle); Pentose phosphate pathway; Ascorbate and aldarate metabolism; Ubiquinone and other terpenoid-quinone biosynthesis; Arginine biosynthesis; Purine metabolism; Alanine, aspartate and glutamate metabolism; Glycine, serine and threonine metabolism; Monobactam biosynthesis; Cysteine and methionine metabolism; Valine, leucine and isoleucine degradation; Valine, leucine and isoleucine biosynthesis; Lysine biosynthesis; Carbapenem biosynthesis; Histidine metabolism; Tryptophan metabolism; Phenylalanine, tyrosine and tryptophan biosynthesis; Novobiocin biosynthesis; Phosphonate and phosphinate metabolism; Cyanoamino acid metabolism; Starch and sucrose metabolism; Streptomycin biosynthesis; Polyketide sugar unit biosynthesis; Acarbose and validamycin biosynthesis; Glycerophospholipid metabolism; alpha-Linolenic acid metabolism; Glyoxylate and dicarboxylate metabolism; Butanoate metabolism; Riboflavin metabolism; Pantothenate and CoA biosynthesis; Porphyrin metabolism; Terpenoid backbone biosynthesis; Biosynthesis of various plant secondary metabolites
